One subsystem of 2702.168 (emmamglass/ProbioticsAndWomensHealth), a genome-scale metabolic model of Gardnerella vaginalis: 4 reactions and 3 genes.
The model file names no subsystems; reactions are grouped by the subsystem or pathway that their identifiers have in BiGG, VMH, KEGG or MetaCyc, so a group may be only a fragment of its pathway.
Identifiers like gvh:HMPREF9231_0240 are KEGG genes, often of other species, which seem to stand in for this genome's matching genes.

reaction | equation | compartment | EC | gene rule | PMID
butanal dehydrogenase | Butanal + NAD + CoA <=> Butyryl-CoA + NADH + H+ | cytosol | 1.2.1.10, 1.2.1.57, 1.2.1.87 | gvh:HMPREF9231_0240 | -
4-Hydroxybutanoate:NAD+ oxidoreductase | 4-Oxobutanoate + NADH + H+ <=> 4-Hydroxybutanoate + NAD | cytosol | 1.1.1.61, 1.2.1.16 | gvh:HMPREF9231_0570 | -
rxn02527 | NADH + H+ + Butanal <=> n-Butanol + NAD | cytosol | 1.1.1.- | asx:CDL62_16360 | -
ENZRXN-201-RXN | NADPH + H+ + Butanal <=> NADP + n-Butanol | cytosol | 1.1.1.- | asx:CDL62_16360 | -

Subsystem: Butanoate metabolism